SRR9205619.asm1 (Gibbons-Lab/2021_microbiome_course_data): Central Metabolism
Organism: an organism or community that the file does not name
8 reactions and 16 genes.
The model file names no subsystems; reactions are grouped by the subsystem or pathway that their identifiers have in BiGG, VMH, KEGG or MetaCyc, so a group may be only a fragment of its pathway.

1. 1,3-propanediol dehydrogenase, EC 1.1.1.202
   3-Hydroxypropanal + H+ + Nicotinamide adenine dinucleotide - reduced ⇌ 1,3-Propanediol + Nicotinamide adenine dinucleotide  (cytosol)
   Genes: k141_2345_2 or k141_2837_24

2. Glycerol-3-phosphate dehydrogenase (FAD), EC 1.1.5.3, 1.1.99.5
   Flavin adenine dinucleotide oxidized + Glycerol 3-phosphate ⇌ Dihydroxyacetone phosphate + Flavin adenine dinucleotide reduced  (cytosol)
   Genes: k141_1379_76

3. Isobutyryl-CoA mutase, EC 5.4.99.13
   Butanoyl-CoA ⇌ Isobutyryl-CoA  (cytosol)
   Genes: k141_3128_17 or (k141_2154_1 and k141_3128_17)

4. Inositol 2-dehydrogenase, EC 1.1.1.18
   Myo-Inositol + Nicotinamide adenine dinucleotide → 2-Inosose + H+ + Nicotinamide adenine dinucleotide - reduced  (cytosol)
   Genes: k141_285_149 or k141_2917_117 or k141_2917_119

5. 3-oxoacid CoA-transferase (Succinyl-CoA: acetoacetate), EC 2.8.3.5
   Acetoacetate + Succinyl-CoA ⇌ Acetoacetyl-CoA + Succinate  (cytosol)
   Genes: k141_1741_4 or k141_2477_32

6. Fumarate reductase / succinate dehydrogenase (irreversible) (periplasmic, membrane potential dissipating)
   2 H+ [periplasm] + Menaquinone 8 [cytosol] + Succinate [cytosol] → Fumarate [cytosol] + 2 H+ [cytosol] + Menaquinol 8 [cytosol]
   Genes: k141_1650_1 or (k141_285_122 and k141_285_123 and k141_285_124)

7. Pyruvate,phosphate dikinase., EC 2.7.9.1
   ATP + Phosphate + Pyruvate → AMP + H+ + Phosphoenolpyruvate + Diphosphate  (cytosol)
   Genes: k141_1513_2 or k141_808_2

8. Vinylacetyl-CoA Delta-isomerase, EC 5.3.3.3
   Vinylacetyl-CoA ⇌ Crotonoyl-CoA  (cytosol)

Genes: k141_2345_2, k141_2837_24, k141_1650_1, k141_285_122, k141_285_123, k141_285_124, k141_1379_76, k141_3128_17, k141_2154_1, k141_285_149, k141_2917_117, k141_2917_119, k141_1741_4, k141_2477_32, k141_1513_2, k141_808_2